Lipopolysaccharide biosynthesis in Escherichia coli LF82
Subsystem of AGORA2 Escherichia coli LF82, a genome-scale metabolic model of Escherichia coli LF82, version 2.01. It holds 31 reactions and 33 genes.

1. Glucosyltransferase IV, reversible (GLCTR4r), EC 2.4.1.-
   phosphate + Sucrose <-> D-Fructose + D-Glucose 1-phosphate  (cytosol)
   Genes: WP_001350259.1

2. 3-deoxy-D-manno-octulosonic-acid 8-phosphate synthease, reversible (KDOPSr), EC 2.5.1.55
   D-Arabinose 5-phosphate + H2O + Phosphoenolpyruvate <-> 3-Deoxy-D-manno-octulosonate 8-phosphate + phosphate  (cytosol)
   Genes: LF82_RS06445

3. 3-deoxy-manno-octulosonate-8-phosphatase (KDOPP), EC 3.1.3.45
   H2O + 3-Deoxy-D-manno-octulosonate 8-phosphate -> 3-Deoxy-D-manno-2-octulosonate + phosphate  (cytosol)
   Genes: LF82_RS16755

4. 3-deoxy-manno-octulosonate cytidylyltransferase (KDOCT2), EC 2.7.7.38
   CTP + 3-Deoxy-D-manno-2-octulosonate -> CMP-3-deoxy-D-manno-octulosonate + Diphosphate  (cytosol)
   Genes: (LF82_RS04415 or LF82_RS15435 or WP_000030761.1 or WP_000011612.1) or (LF82_RS00915 or LF82_RS07245 or WP_000922441.1)

5. 3-deoxy-D-manno-octulosonic acid transferase (CDOSKT), EC 2.4.99.13
   CMP-3-deoxy-D-manno-octulosonate + KDO-lipid IV(A) <-> CMP + H+ + KDO(2)-lipid IV(A)  (cytosol)

6. Endotoxin Synthesis (lauroyl transferase) (EDTXS1), EC 2.3.1.-
   Dodecanoyl-ACP (n-C12:0ACP) + KDO(2)-lipid IV(A) -> acyl carrier protein + KDO(2)-lipid IV(A) with laurate  (cytosol)
   Genes: WP_001295958.1 or LF82_RS09665 or LF82_RS12405 or LF82_RS05335

7. Endotoxin Synthesis (myristoyl transferase) (EDTXS2), EC 2.3.1.-
   KDO(2)-lipid IV(A) with laurate + Myristoyl-ACP (n-C14:0ACP) -> acyl carrier protein + KDO(2)-lipid (A)  (cytosol)
   Genes: WP_001296141.1

8. heptosyltransferase I (LPS core synthesis) (HEPT1), EC 2.4.1.-
   ADP-L-glycero-D-manno-heptose + KDO(2)-lipid (A) -> ADP + H+ + heptosyl-kdo2-lipidA  (cytosol)
   Genes: LF82_RS19000

9. heptosyltransferase II (LPS core synthesis) (HEPT2), EC 2.4.1.-
   ADP-L-glycero-D-manno-heptose + heptosyl-kdo2-lipidA -> ADP + H+ + heptosyl-heptosyl-kdo2-lipidA  (cytosol)
   Genes: LF82_RS18995

10. LPS heptose kinase I (LPS core synthesis) (HEPK1), EC 2.7.1.166
   ATP + heptosyl-heptosyl-kdo2-lipidA -> ADP + H+ + phospho-heptosyl-heptosyl-kdo2-lipidA  (cytosol)
   Genes: LF82_RS19035

11. heptosyltransferase III (LPS core synthesis) (HEPT3), EC 2.4.1.-
   ADP-L-glycero-D-manno-heptose + phospho-heptosyl-heptosyl-kdo2-lipidA -> ADP + H+ + heptosyl-phospho-heptosyl-heptosyl-kdo2-lipidA  (cytosol)
   Genes: LF82_RS19045

12. LPS heptose kinase II (LPS core synthesis) (HEPK2), EC 2.7.1.167
   ATP + heptosyl-phospho-heptosyl-heptosyl-kdo2-lipidA -> ADP + H+ + phospho-heptosyl-phospho-heptosyl-heptosyl-kdo2-lipidA  (cytosol)
   Genes: LF82_RS19020

13. 3-deoxy-D-manno-octulosonic acid transferase III (LPS core biosynthesis) (MOAT3C), EC 2.4.99.12
   CMP-3-deoxy-D-manno-octulosonate + phospho-heptosyl-phospho-heptosyl-heptosyl-kdo2-lipidA -> CMP + H+ + kdo-phospho-heptosyl-phospho-heptosyl-heptosyl-kdo2-lipidA  (cytosol)

14. rhamnosyltransferase I (LPS core biosynthesis) (RHAT1), EC 2.4.1.-
   dTDP-L-rhamnose + kdo-phospho-heptosyl-phospho-heptosyl-heptosyl-kdo2-lipidA -> dTDP + H+ + inner core oligosaccharide lipid A (E coli)  (cytosol)

15. glucosyltransferase I (LPS core synthesis) (GLCTR1), EC 2.4.1.-
   inner core oligosaccharide lipid A (E coli) + UDPglucose -> glucosyl-inner core oligosaccharide lipid A + H+ + UDP  (cytosol)
   Genes: LF82_RS19040

16. galactosyltransferase I (LPS core synthesis) (GALT1), EC 2.4.1.-
   glucosyl-inner core oligosaccharide lipid A + UDPglucose -> galactosyl-glucosyl-inner core oligosaccharide lipid A + H+ + UDP  (cytosol)

17. glucosyltransferase II (LPS core synthesis) (GLCTR2), EC 2.4.1.-
   galactosyl-glucosyl-inner core oligosaccharide lipid A + UDPglucose -> glucosyl-galactosyl-glucosyl-inner core oligosaccharide lipid A + H+ + UDP  (cytosol)

18. glucosyltransferase III (LPS core synthesis) (GLCTR3), EC 2.4.1.-
   glucosyl-galactosyl-glucosyl-inner core oligosaccharide lipid A + UDPglucose -> glucosyl-glucosyl-galactosyl-glucosyl-inner core oligosaccharide lipid A + H+ + UDP  (cytosol)
   Genes: LF82_RS19015

19. heptosyltransferase IV (LPS core synthesis) (HEPT4), EC 2.4.1.56
   ADP-L-glycero-D-manno-heptose + glucosyl-glucosyl-galactosyl-glucosyl-inner core oligosaccharide lipid A -> ADP + core oligosaccharide lipid A + H+  (cytosol)

20. 3-deoxy-D-manno-octulosonic acid transferase (MOAT), EC 2.4.99.12
   CMP-3-deoxy-D-manno-octulosonate + 2,3,23-Tetrakis(beta-hydroxymyristoyl)-D-glucosaminyl-1,6-beta-D-glucosamine 1,4-bisphosphate -> CMP + H+ + KDO-lipid IV(A)  (cytosol)

21. sedoheptulose 7-phosphate isomerase (reversible) (S7PIr), EC 5.3.1.-
   Sedoheptulose 7-phosphate <-> D-Glycero-D-manno-heptose 7-phosphate  (cytosol)

22. D-glycero-D-manno-heptose 7-phosphate kinase (GMHEPK), EC 2.7.1.167, 2.7.7.70
   ATP + D-Glycero-D-manno-heptose 7-phosphate -> ADP + D-Glycero-D-manno-heptose 1,7-bisphosphate + H+  (cytosol)

23. D-glycero-D-manno-heptose 1,7-bisphosphate phosphatase (GMHEPPA), EC 3.1.3.82, 3.1.3.83
   D-Glycero-D-manno-heptose 1,7-bisphosphate + H2O -> D-Glycero-D-manno-heptose 1-phosphate + phosphate  (cytosol)
   Genes: LF82_RS01045 or WP_001298457.1

24. D-glycero-D-manno-hepose 1-phosphate adenyltransferase (GMHEPAT), EC 2.7.1.167, 2.7.7.70
   ATP + D-Glycero-D-manno-heptose 1-phosphate + H+ -> ADP-D-glycero-D-manno-heptose + Diphosphate  (cytosol)

25. ADP-D-glycero-D-manno-heptose epimerase (AGMHE), EC 5.1.3.20
   ADP-D-glycero-D-manno-heptose -> ADP-L-glycero-D-manno-heptose  (cytosol)
   Genes: LF82_RS18990

26. dTDP-4-dehydrorhamnose reductase, reversible (TDPDRRr), EC 1.1.1.133
   dTDP-4-dehydro-6-deoxy-L-mannose(2-) + H+ + NADPH <-> dTDP-L-rhamnose + NADP+  (cytosol)

27. UDP-3-O-acetylglucosamine deacetylase (UHGADA), EC 3.5.1.108
   H2O + UDP-3-O-(3-hydroxytetradecanoyl)-N-acetylglucosamine -> Acetate + UDP-3-O-(3-hydroxytetradecanoyl)-D-glucosamine  (cytosol)
   Genes: WP_000595482.1 or LF82_RS00500

28. UDP-3-O-(3-hydroxymyristoyl)glucosamine acyltransferase (U23GAAT), EC 2.3.1.191
   (R)-3-Hydroxytetradecanoyl-[acyl-carrier protein] + UDP-3-O-(3-hydroxytetradecanoyl)-D-glucosamine -> acyl carrier protein + H+ + UDP-2,3-bis(3-hydroxytetradecanoyl)glucosamine  (cytosol)
   Genes: LF82_RS00935

29. Lipid A disaccaride synthase (LPADSS), EC 2.4.1.182
   2,3-Bis(3-hydroxytetradecanoyl)-beta-D-glucosaminyl 1-phosphate + UDP-2,3-bis(3-hydroxytetradecanoyl)glucosamine -> H+ + Lipid A Disaccharide + UDP  (cytosol)
   Genes: LF82_RS00950 or WP_000139678.1

30. Tetraacyldisaccharide 4kinase (TDSK), EC 2.7.1.130
   ATP + Lipid A Disaccharide -> ADP + H+ + 2,3,23-Tetrakis(beta-hydroxymyristoyl)-D-glucosaminyl-1,6-beta-D-glucosamine 1,4-bisphosphate  (cytosol)
   Genes: LF82_RS04400 or WP_000570514.1

31. UDP-sugar hydrolase (USHD), EC 3.6.1.45
   H2O + UDP-2,3-bis(3-hydroxytetradecanoyl)glucosamine -> 2 H+ + 2,3-Bis(3-hydroxytetradecanoyl)-beta-D-glucosaminyl 1-phosphate + UMP  (cytosol)
   Genes: LF82_RS02580